One subsystem of filtered-Reactions.tbl (DriesClose/Validation-PaRMMoSaHN), a genome-scale metabolic model of an organism or community that the file does not name: 42 reactions and 14 genes.

- 2-Phospho-D-glycerate ⇌ H2O + Phosphoenolpyruvate in the cytosol. 2-phospho-D-glycerate hydro-lyase (phosphoenolpyruvate-forming) (EC 4.2.1.11), encoded by BCPNCO_03815. KEGG R00658; MetaNetX MNXR97932.
- H+ + ADP + Phosphoenolpyruvate → Pyruvate + ATP in the cytosol. ATP:pyruvate 2-O-phosphotransferase (EC 2.7.1.40), encoded by BCPNCO_02830 or BCPNCO_05470. KEGG R00200; MetaNetX MNXR103371.
- H+ + Phosphoenolpyruvate + GDP → Pyruvate + GTP in the cytosol. GTP:pyruvate 2-O-phosphotransferase (EC 2.7.1.40), encoded by BCPNCO_02830 or BCPNCO_05470. KEGG R00430; MetaNetX MNXR100460.
- H+ + Phosphoenolpyruvate + CDP → Pyruvate + CTP in the cytosol. CTP:pyruvate 2-O-phosphotransferase (EC 2.7.1.40), encoded by BCPNCO_02830 or BCPNCO_05470. KEGG R00572; MetaNetX MNXR103373.
- CTP + D-fructose-6-phosphate → H+ + CDP + D-fructose-1,6-bisphosphate in the cytosol. CTP:D-fructose-6-phosphate 1-phosphotransferase (EC 2.7.1.11), encoded by BCPNCO_02825. KEGG R00767; MetaNetX MNXR106674.
- H2O + D-fructose-1,6-bisphosphate → Phosphate + D-fructose-6-phosphate in the cytosol. D-Fructose-1,6-bisphosphate 1-phosphohydrolase (EC 3.1.3.11), encoded by BCPNCO_05745. KEGG R00762; MetaNetX MNXR106670.
- ATP + D-fructose-6-phosphate → H+ + ADP + D-fructose-1,6-bisphosphate in the cytosol. ATP:D-fructose-6-phosphate 1-phosphotransferase (EC 2.7.1.11), encoded by BCPNCO_02825. KEGG R00756; MetaNetX MNXR106666.
- D-fructose-1,6-bisphosphate ⇌ Glycerone-phosphate + Glyceraldehyde3-phosphate in the cytosol. D-fructose-1,6-bisphosphate D-glyceraldehyde-3-phosphate-lyase (glycerone-phosphate-forming) (EC 4.1.2.13, 4.1.2.7), encoded by BCPNCO_04390 or BCPNCO_19440. KEGG R01068; MetaNetX MNXR99459.
- Glyceraldehyde3-phosphate ⇌ Glycerone-phosphate in the cytosol. D-glyceraldehyde-3-phosphate aldose-ketose-isomerase (EC 5.3.1.1), encoded by BCPNCO_03805. KEGG R01015; MetaNetX MNXR104918.
- Sedoheptulose 1,7-bisphosphate ⇌ Glycerone-phosphate + D-Erythrose4-phosphate in the cytosol. Sedoheptulose 1,7-bisphosphate D-glyceraldehyde-3-phosphate-lyase (EC 4.1.2.13, 4.1.2.7), encoded by BCPNCO_04390 or BCPNCO_19440. KEGG R01829; MetaNetX MNXR99461.
- D-fructose-1-phosphate ⇌ Glycerone-phosphate + D-Glyceraldehyde in the cytosol. D-Fructose 1-phosphate D-glyceraldehyde-3-phosphate-lyase (EC 4.1.2.13, 4.1.2.7), encoded by BCPNCO_04390 or BCPNCO_19440. KEGG R02568; MetaNetX MNXR99460.
- 1,6-di-O-phosphonato-beta-D-fructofuranose ⇌ Glycerone-phosphate + Glyceraldehyde3-phosphate in the cytosol. beta-D-fructose-1,6-bisphosphate D-glyceraldehyde-3-phosphate-lyase (glycerone-phosphate-forming) (EC 4.1.2.13, 4.1.2.7), encoded by BCPNCO_04390 or BCPNCO_19440.
- Phosphate + NAD + Glyceraldehyde3-phosphate ⇌ H+ + NADH + 1,3-Bisphospho-D-glycerate in the cytosol. D-Glyceraldehyde-3-phosphate:NAD+ oxidoreductase(phosphorylating) (EC 1.2.1.12), encoded by BCPNCO_03795. KEGG R01061; MetaNetX MNXR100040.
- ATP + 3-Phosphoglycerate ⇌ ADP + 1,3-Bisphospho-D-glycerate in the cytosol. ATP:3-phospho-D-glycerate 1-phosphotransferase (EC 2.7.2.3), encoded by BCPNCO_03800. KEGG R01512; MetaNetX MNXR102538.
- UTP + D-fructose-6-phosphate → H+ + UDP + D-fructose-1,6-bisphosphate in the cytosol. UTP:D-fructose-6-phosphate 1-phosphotransferase (EC 2.7.1.11), encoded by BCPNCO_02825. KEGG R00769; MetaNetX MNXR106676.
- ITP + D-fructose-6-phosphate → H+ + IDP + D-fructose-1,6-bisphosphate in the cytosol. ITP:D-fructose-6-phosphate 1-phosphotransferase (EC 2.7.1.11), encoded by BCPNCO_02825. KEGG R00770; MetaNetX MNXR106677.
- H+ + Phosphoenolpyruvate + IDP → Pyruvate + ITP in the cytosol. ITP:pyruvate 2-O-phosphotransferase (EC 2.7.1.40), encoded by BCPNCO_02830 or BCPNCO_05470. KEGG R00724; MetaNetX MNXR103374.
- ITP + Sedoheptulose7-phosphate → H+ + IDP + Sedoheptulose 1,7-bisphosphate in the cytosol. ITP:Sedoheptulose 7-phosphate 1-phosphotransferase (EC 2.7.1.11), encoded by BCPNCO_02825.
- ITP + D-Tagatose 6-phosphate → H+ + IDP + D-Tagatose 1,6-biphosphate in the cytosol. ITP:D-Tagatose 6-phosphate 1-phosphotransferase (EC 2.7.1.11), encoded by BCPNCO_02825. KEGG R03239; MetaNetX MNXR108041.
- ITP + 6-O-phosphonato-beta-D-fructofuranose → H+ + IDP + 1,6-di-O-phosphonato-beta-D-fructofuranose in the cytosol. ITP:D-fructose-6-phosphate 1-phosphotransferase (EC 2.7.1.11), encoded by BCPNCO_02825.
- H2O + 1,6-di-O-phosphonato-beta-D-fructofuranose → Phosphate + 6-O-phosphonato-beta-D-fructofuranose in the cytosol. beta-D-Fructose 1,6-bisphosphate 1-phosphohydrolase (EC 3.1.3.11), encoded by BCPNCO_05745.
- CTP + 6-O-phosphonato-beta-D-fructofuranose → H+ + CDP + 1,6-di-O-phosphonato-beta-D-fructofuranose in the cytosol. CTP:D-fructose-6-phosphate 1-phosphotransferase (EC 2.7.1.11), encoded by BCPNCO_02825.
- H2O + 1,6-di-O-phosphonato-beta-D-fructofuranose → Phosphate + D-fructose-6-phosphate in the cytosol. Fructose-bisphosphatase (EC 3.1.3.11), encoded by BCPNCO_05745.
- D-glucose-6-phosphate ⇌ D-fructose-6-phosphate in the cytosol. D-glucose-6-phosphate aldose-ketose-isomerase (EC 5.3.1.9), encoded by BCPNCO_13750. KEGG R00771; MetaNetX MNXR106678.
- beta-D-Glucose 6-phosphate ⇌ D-fructose-6-phosphate in the cytosol. beta-D-Glucose 6-phosphate ketol-isomerase (EC 5.3.1.9), encoded by BCPNCO_13750.
- UTP + 6-O-phosphonato-beta-D-fructofuranose → H+ + UDP + 1,6-di-O-phosphonato-beta-D-fructofuranose in the cytosol. UTP:D-fructose-6-phosphate 1-phosphotransferase (EC 2.7.1.11), encoded by BCPNCO_02825.
- 6-O-phosphonato-alpha-D-glucopyranose ⇌ 6-O-phosphonato-beta-D-fructofuranose in the cytosol. alpha-D-Glucose 6-phosphate ketol-isomerase (EC 5.3.1.9), encoded by BCPNCO_13750.
- ATP + 6-O-phosphonato-beta-D-fructofuranose → H+ + ADP + 1,6-di-O-phosphonato-beta-D-fructofuranose in the cytosol. ATP:D-fructose-6-phosphate 1-phosphotransferase (EC 2.7.1.11), encoded by BCPNCO_02825.
- CTP + Sedoheptulose7-phosphate → H+ + CDP + Sedoheptulose 1,7-bisphosphate in the cytosol. CTP:Sedoheptulose 7-phosphate 1-phosphotransferase (EC 2.7.1.11), encoded by BCPNCO_02825.
- CTP + D-Tagatose 6-phosphate → H+ + CDP + D-Tagatose 1,6-biphosphate in the cytosol. CTP:D-Tagatose 6-phosphate 1-phosphotransferase (EC 2.7.1.11), encoded by BCPNCO_02825. KEGG R03237; MetaNetX MNXR108039.
- H+ + UDP + Phosphoenolpyruvate → Pyruvate + UTP in the cytosol. UTP:pyruvate 2-O-phosphotransferase (EC 2.7.1.40), encoded by BCPNCO_02830 or BCPNCO_05470. KEGG R00659; MetaNetX MNXR103372.
- UTP + Sedoheptulose7-phosphate → H+ + UDP + Sedoheptulose 1,7-bisphosphate in the cytosol. UTP:Sedoheptulose 7-phosphate 1-phosphotransferase (EC 2.7.1.11), encoded by BCPNCO_02825.
- UTP + D-Tagatose 6-phosphate → H+ + UDP + D-Tagatose 1,6-biphosphate in the cytosol. UTP:D-Tagatose 6-phosphate 1-phosphotransferase (EC 2.7.1.11), encoded by BCPNCO_02825. KEGG R03238; MetaNetX MNXR108040.
- H+ + Phosphoenolpyruvate + dADP → Pyruvate + dATP in the cytosol. dATP:pyruvate 2-O-phosphotransferase (EC 2.7.1.40), encoded by BCPNCO_02830 or BCPNCO_05470. KEGG R01138; MetaNetX MNXR97145.
- H+ + Phosphoenolpyruvate + dGDP → Pyruvate + dGTP in the cytosol. dGTP:pyruvate 2-O-phosphotransferase (EC 2.7.1.40), encoded by BCPNCO_02830 or BCPNCO_05470. KEGG R01858; MetaNetX MNXR95613.
- H+ + Phosphoenolpyruvate + NDP → Pyruvate + NTP in the cytosol. NTP:pyruvate O2-phosphotransferase (EC 2.7.1.40), encoded by BCPNCO_02830 or BCPNCO_05470. KEGG R02320; MetaNetX MNXR107441.
- H2O + DPG → Phosphate + 2 H+ + 3-Phosphoglycerate in the cytosol. 2,3-bisphospho-D-glycerate 2-phosphohydrolase (EC 5.4.2.11, 3.1.3.13), encoded by BCPNCO_14045.
- 2-Phospho-D-glycerate ⇌ 3-Phosphoglycerate in the cytosol. 2-Phospho-D-glycerate 2,3-phosphomutase (EC 5.4.2.12), encoded by BCPNCO_03810 or BCPNCO_14045. KEGG R01518; MetaNetX MNXR102547.
- ATP + Sedoheptulose7-phosphate → H+ + ADP + Sedoheptulose 1,7-bisphosphate in the cytosol. ATP:Sedoheptulose 7-phosphate 1-phosphotransferase (EC 2.7.1.11), encoded by BCPNCO_02825. KEGG R01843; MetaNetX MNXR102510.
- D-glucose-6-phosphate ⇌ beta-D-Glucose 6-phosphate in the cytosol. alpha-D-Glucose 6-phosphate ketol-isomerase (EC 5.3.1.9), encoded by BCPNCO_13750.
- ATP + D-Tagatose 6-phosphate → H+ + ADP + D-Tagatose 1,6-biphosphate in the cytosol. ATP:D-tagatose-6-phosphate 1-phosphotransferase (EC 2.7.1.11), encoded by BCPNCO_02825 or BCPNCO_15085. KEGG R03236; MetaNetX MNXR102509.
- 3-Phospho-D-erythronate ⇌ H2O + Phosphoenol-4-deoxy-3-tetrulosonate in the cytosol. 3-Phospho-D-erythronate hydro-lyase (EC 4.2.1.11), encoded by BCPNCO_03815. KEGG R04206; MetaNetX MNXR108733.

Subsystem: glycolysis I (from glucose 6-phosphate)